One subsystem of AGORA2 Staphylococcus aureus subsp aureus 333, a genome-scale metabolic model of Staphylococcus aureus subsp aureus 333, version 2.01: 9 reactions and 8 genes.

1. acetyl-CoA C-acyltransferase (butanoyl-CoA) (r), EC 2.3.1.16
   Acetyl-CoA + Butanoyl-CoA ⇌ 3-Oxohexanoyl-CoA + Coenzyme A  (cytosol)
   Genes: (B704_RS0110020 or B704_RS0109370 or B704_RS0108190) or (B704_RS0108190 or B704_RS0109370)
   MetaNetX MNXR343

2. acetyl-CoA C-acyltransferase (hexanoyl-CoA) (r), EC 2.3.1.16
   Acetyl-CoA + Hexanoyl-CoA (n-C6:0CoA) ⇌ 3-Oxooctanoyl-CoA + Coenzyme A  (cytosol)
   Genes: B704_RS0109370 or B704_RS0108190 or B704_RS0110020
   MetaNetX MNXR344

3. acetyl-CoA C-acyltransferase (octanoyl-CoA) (r), EC 2.3.1.16
   Acetyl-CoA + Octanoyl-CoA (n-C8:0CoA) ⇌ 3-Oxodecanoyl-CoA + Coenzyme A  (cytosol)
   Genes: B704_RS0108190 or B704_RS0109370 or B704_RS0110020
   MetaNetX MNXR345

4. acetyl-CoA C-acyltransferase (decanoyl-CoA) (r), EC 2.3.1.16
   Acetyl-CoA + Decanoyl-CoA (n-C10:0CoA) ⇌ 3-Oxododecanoyl-CoA + Coenzyme A  (cytosol)
   Genes: B704_RS0109370 or B704_RS0108190 or B704_RS0110020
   MetaNetX MNXR346

5. acetyl-CoA C-acyltransferase (dodecanoyl-CoA) (r), EC 2.3.1.16
   Acetyl-CoA + Dodecanoyl-CoA (n-C12:0CoA) ⇌ 3-Oxotetradecanoyl-CoA + Coenzyme A  (cytosol)
   Genes: B704_RS0108190 or B704_RS0109370 or B704_RS0110020
   MetaNetX MNXR347

6. acetyl-CoA C-acyltransferase (tetradecanoyl-CoA) (r), EC 2.3.1.16
   Acetyl-CoA + Tetradecanoyl-CoA (n-C14:0CoA) ⇌ 3-oxopalmitoyl-CoA(4-) + Coenzyme A  (cytosol)
   Genes: B704_RS0110020 or B704_RS0108190 or B704_RS0109370
   MetaNetX MNXR348

7. Acetyl Coenzyme A Carboxylase, EC 6.4.1.2
   Acetyl-CoA + ATP + Bicarbonate → ADP + proton + Malonyl-CoA + hydrogenphosphate  (cytosol)
   Genes: B704_RS0106845 or B704_RS0106840
   Rhea 11311; KEGG R00742; MetaNetX MNXR95219

8. Malonyl Coenzyme A-Acp Transacylase, EC 2.3.1.85
   acyl carrier protein + Malonyl-CoA ⇌ Coenzyme A + Malonyl-[acyl-carrier protein]  (cytosol)
   Genes: B704_RS0102945
   MetaNetX MNXR35619

9. Acetyl Coenzyme A Acp Transacylase, EC 2.3.1.38
   acyl carrier protein + Acetyl-CoA ⇌ Acetyl-ACP + Coenzyme A  (cytosol)
   Genes: B704_RS0101635 and B704_RS0101640
   MetaNetX MNXR35617

Subsystem: Fatty acid oxidation